One subsystem of 1461580.3 (emmamglass/ProbioticsAndWomensHealth), a genome-scale metabolic model of Neobacillus jeddahensis: 20 reactions and 33 genes.
The model file names no subsystems; reactions are grouped by the subsystem or pathway that their identifiers have in BiGG, VMH, KEGG or MetaCyc, so a group may be only a fragment of its pathway.
The model names genes by KEGG entries, such as flm:MY04_2054. These are probably homologs, not this organism's own genes.

reaction | equation | compartment | EC | gene rule | PMID
ATP:shikimate 3-phosphotransferase | Shikimate + ATP <-> 3-phosphoshikimate + ADP + H+ | cytosol | 2.7.1.71 | flm:MY04_2054 or bmq:BMQ_0951 | -
3-Phosphoshikimate 1-Carboxyvinyltransferase | Phosphoenolpyruvate + 3-phosphoshikimate -> Phosphate + 5-O--1-Carboxyvinyl-3-phosphoshikimate | cytosol | 2.5.1.19 | nmk:CHR53_18815 or emg:BBD33_02220 | -
Chorismate Synthase | 5-O--1-Carboxyvinyl-3-phosphoshikimate -> Phosphate + Chorismate | cytosol | 4.2.3.5 | nmk:CHR53_18840 | -
Chorismate Mutase | Chorismate -> Prephenate | cytosol | 5.4.99.5 | nmk:CHR53_20670 or gst:HW35_03330 or nmk:CHR53_21475 | -
Prephenate Dehydratase | H+ + Prephenate -> Phenylpyruvate + H2O + CO2 | cytosol | 4.2.1.51, 4.2.1.91 | fva:FV113G1_16900 or sew:SeSA_A0714 or klw:DA718_06690 or slq:M495_22390 or dho:Dia5BBH33_14200 or nmk:CHR53_20665 or psee:FRP1_12395 or ful:C4N20_13790 | -
L-arogenate:2-oxoglutarate aminotransferase | Oxaloacetate + Pretyrosine <-> L-Aspartate + Prephenate | cytosol | 2.6.1.57, 2.6.1.78 | mdv:C5Q96_00430 | -
Prephenate Dehydrogenase | NAD + Prephenate -> NADH + CO2 + p-hydroxyphenylpyruvate | cytosol | 1.3.1.12 | nmk:CHR53_18820 | -
ANS | L-Glutamine + Chorismate -> Pyruvate + L-Glutamate + H+ + Anthranilate | cytosol | 4.1.3.27 | nmk:CHR53_18045 or gst:HW35_02565 | -
ANPRT | Anthranilate + PRPP -> N-5-phosphoribosyl-anthranilate + PPi + H+ | cytosol | 2.4.2.18 | daa:AKL17_1428 or nmk:CHR53_18035 | -
Pra Isomerase | N-5-phosphoribosyl-anthranilate <-> 1-(2-carboxyphenylamino)-1-deoxyribulose 5-phosphate | cytosol | 5.3.1.24 | nmk:CHR53_18025 | -
1-(2-Carboxyphenylamino)-1-deoxy-D-ribulose-5-phosphate | 1-(2-carboxyphenylamino)-1-deoxyribulose 5-phosphate + H+ -> Indoleglycerol phosphate + H2O + CO2 | cytosol | 4.1.1.48 | gst:HW35_02555 | -
(1S,2R)-1-C-(Indol-3-Yl)Glycerol 3-Phosphate D-Glyceraldehyde-3-Phosphate-Lyase | Indoleglycerol phosphate <-> indol + Glyceraldehyde3-phosphate | cytosol | 4.1.2.8, 4.2.1.20 | nmk:CHR53_18015 or gst:HW35_02545 | -
L-Serine hydro-lyase (adding indoleglycerol-phosphate) | L-Serine + indol -> L-Tryptophan + H2O | cytosol | 4.2.1.122, 4.2.1.20 | nmk:CHR53_18015 or gst:HW35_02545 | -
Chorismate Pyruvate-Lyase (Amino-Accepting; Anthranilate-Forming) | NH3 + Chorismate -> H2O + Pyruvate + H+ + Anthranilate | cytosol | 4.1.3.27 | nmk:CHR53_18045 or gst:HW35_02565 | -
L-Arogenate hydro-lyase (decarboxylating) | Pretyrosine + H+ -> L-Phenylalanine + H2O + CO2 | cytosol | 4.2.1.51, 4.2.1.91 | fva:FV113G1_16900 or sew:SeSA_A0714 or klw:DA718_06690 or slq:M495_22390 or dho:Dia5BBH33_14200 or nmk:CHR53_20665 or psee:FRP1_12395 or ful:C4N20_13790 | -
Shikimate 5-Dehydrogenase | NADP + Shikimate <-> 3-Dehydroshikimate + NADPH + H+ | cytosol | 1.1.1.25, 1.1.1.282 | gst:HW35_04650 or msu:MS0133 or puv:PUV_21100 or ptp:RCA23_c30470 | -
3-DEHYDROQUINATE-DEHYDRATASE-RXN | 5-Dehydroquinate <-> H2O + 3-Dehydroshikimate | cytosol | 4.2.1.10 | ppq:PPSQR21_009290 or puv:PUV_21100 | -
2-amino-3,7-dideoxy-D-threo-hept-6-ulosonate synthase | 6-deoxy-5-ketofructose 1-phosphate + L-Aspartate4-semialdehyde <-> Hydroxypyruvaldehyde phosphate + 2-Amino-3,7-dideoxy-D-threo-hept-6-ulosonic acid | cytosol | 2.2.1.-, 2.2.1.10, 4.1.2.- | dov:DSCO28_33870 | -
Dahpsyn-Rxn.N | H2O + Phosphoenolpyruvate + D-Erythrose4-phosphate -> Phosphate + DAHP | cytosol | 2.5.1.54, 4.1.2.15 | nmk:CHR53_21475 | -
3-Dehydroquinate-Synthase-Rxn.D | DAHP -> Phosphate + 5-Dehydroquinate | cytosol | 4.2.3.4 | gst:HW35_03335 | -

Subsystem: Phenylalanine, tyrosine and tryptophan biosynthesis